Biotin metabolism in Enterobacter cancerogenus ATCC 35316
Subsystem of AGORA 1.03 Enterobacter cancerogenus ATCC 35316, a genome-scale metabolic model of Enterobacter cancerogenus ATCC 35316. It holds 19 reactions and 13 genes.

1. 8-amino-7-oxononanoate synthase, EC 2.3.1.47
   L-alanine + H+ + Pimeloyl-CoA ⇌ 8-Amino-7-oxononanoate + CO2 + CoA  (cytosol)
   Genes: 500639.8.peg.2289

2. adenosylmethionine-8-amino-7-oxononanoate transaminase, EC 2.6.1.62
   8-Amino-7-oxononanoate + S-Adenosyl-L-methionine ⇌ S-Adenosyl-4-methylthio-2-oxobutanoate + 7,8-Diaminononanoate  (cytosol)
   Genes: 500639.8.peg.2287

3. dethiobiotin synthase, EC 6.3.3.3
   ATP + CO2 + 7,8-Diaminononanoate → ADP + Dethiobiotin + 3 H+ + phosphate  (cytosol)
   Genes: 500639.8.peg.1177 or 500639.8.peg.2291

4. Biotin synthase, EC 2.8.1.6
   S-Adenosyl-L-methionine + Dethiobiotin + Sulfur → Biotin + 5-Deoxyadenosine + H+ + L-methionine  (cytosol)
   Genes: 500639.8.peg.2288

5. 8-amino-7-oxononanoate synthase (pimeloyl-ACP), EC 2.3.1.47
   L-alanine + H+ + Pimeloyl-ACP ⇌ 8-Amino-7-oxononanoate + acyl carrier protein + CO2  (cytosol)
   Genes: 500639.8.peg.2820 or 500639.8.peg.445

6. biotin-[acetyl-CoA-carboxylase] ligase, irreversible
   Biotinyl-5-AMP + Diphosphate → ATP + Biotin + H+  (cytosol)
   Genes: 500639.8.peg.3144

7. Biotin sulfoxide reductase
   d-biotin d-sulfoxide + H+ + NADH → Biotin + H2O + NAD+  (cytosol)
   Genes: 500639.8.peg.2747

8. Biotin sulfoxide reductase, EC 1.-.-.-
   d-biotin d-sulfoxide + H+ + NADPH → Biotin + H2O + NADP+  (cytosol)
   Genes: 500639.8.peg.2747

9. biotin-carboxyl-carrier-protein:carbon-dioxide ligase (ADP-forming)
   Holocarboxylase (biotin covalent bound to Lys residue of apoC) + ATP + Bicarbonate → ADP + Carboxybiotin-carboxyl-carrier protein + H+ + phosphate  (cytosol)
   Genes: 500639.8.peg.3144 and 500639.8.peg.3862 and 500639.8.peg.3863

10. Malonyl-CoA methyltransferase BioC
   S-Adenosyl-L-methionine + Malonyl-CoA → S-Adenosyl-L-homocysteine + Malonyl-CoA methyl ester  (cytosol)

11. Malonyl-CoA condensation catalyzed by FabH
   H+ + Malonyl-[acyl-carrier protein] + Malonyl-CoA methyl ester → 3-ketoglutaryl-ACP methyl ester + CO2 + CoA  (cytosol)
   Genes: 500639.8.peg.446

12. 3-ketoacyl-ACP-reductase (FabG)
   3-ketoglutaryl-ACP methyl ester + H+ + NADPH → 3-hydroxyglutaryl-ACP methyl ester + NADP+  (cytosol)
   Genes: 500639.8.peg.446

13. 3-hydroxyacyl-ACP-dehydratase (FabZ)
   3-hydroxyglutaryl-ACP methyl ester → Enoylglutaryl-ACP methyl ester + H2O  (cytosol)
   Genes: 500639.8.peg.446

14. Enoyl-ACP-reductase (FabI)
   Enoylglutaryl-ACP methyl ester + H+ + NADPH → Glutaryl-ACP methyl ester + NADP+  (cytosol)
   Genes: 500639.8.peg.446

15. Glutaryl-ACP condensation catalyzed by FabB or FabF
   Glutaryl-ACP methyl ester + H+ + Malonyl-[acyl-carrier protein] → 3-ketopimeloyl-ACP methyl ester + acyl carrier protein + CO2  (cytosol)
   Genes: 500639.8.peg.446

16. 3-ketoacyl-ACP-reductase (FabG)
   3-ketopimeloyl-ACP methyl ester + H+ + NADPH → 3-hydroxypimeloyl-ACP methyl ester + NADP+  (cytosol)
   Genes: 500639.8.peg.446

17. 3-hydroxyacyl-ACP-dehydratase (FabZ)
   3-hydroxypimeloyl-ACP methyl ester → Enoylpimeloyl-ACP methyl ester + H2O  (cytosol)
   Genes: 500639.8.peg.446

18. Enoyl-ACP-reductase (FabI)
   Enoylpimeloyl-ACP methyl ester + H+ + NADPH → NADP+ + Pimeloyl-ACP methyl ester  (cytosol)
   Genes: 500639.8.peg.446

19. Cleavage of ester from pimeloyl-ACP methyl ester (BioH)
   H2O + Pimeloyl-ACP methyl ester → H+ + methanol + Pimeloyl-ACP  (cytosol)
   Genes: 500639.8.peg.3758

Genes: 500639.8.peg.446, 500639.8.peg.2287, 500639.8.peg.2289, 500639.8.peg.2820, 500639.8.peg.445, 500639.8.peg.3144, 500639.8.peg.2747, 500639.8.peg.3862, 500639.8.peg.3863, 500639.8.peg.2288, 500639.8.peg.1177, 500639.8.peg.2291, 500639.8.peg.3758